One subsystem of LPlantarum (Anna-cell/mimeco), a genome-scale metabolic model of an organism or community that the file does not name: 4 reactions and 3 genes.

- Isopentenyldiphosphate <=> DMAPP in the cytosol. Isopentenyl-diphosphate delta3-delta2-isomerase (EC 5.3.3.2), encoded by WP_013355515.1.
- ATP + 4--cytidine5-diphospho-2-C-methyl-D-erythritol => H+ + ADP + 2-phospho-4--cytidine5-diphospho-2-C-methyl-D-erythritol in the cytosol. ATP:4-(Cytidine 5'-diphospho)-2-C-methyl-D-erythritol 2-phosphotransferase (EC 2.7.1.148), encoded by WP_003643828.1.
- H+ + Pyruvate + Glyceraldehyde3-phosphate => CO2 + 1-deoxy-D-xylulose5-phosphate in the cytosol. 1-Deoxy-D-xylulose-5-phosphate pyruvate-lyase (carboxylating) (EC 2.2.1.7, 4.1.3.37), encoded by WP_013355797.1.
- Isopentenyl phosphate <=> DMAP in the cytosol. Isopentenyl phosphate isomerase (EC 5.3.3.2), encoded by WP_013355515.1.

Genes: WP_013355515.1, WP_003643828.1, WP_013355797.1

Subsystem: methylerythritol phosphate pathway I